A KEGG organism pathway
Organism: Mycobacterium mantenii (Prokaryotes > Bacteria > Actinomycetota > Mycobacterium) (part 3 of 3)
Genes are placed on KEGG's reference pathway by orthology. The organism may not use every step.

## Further reactions
- Links 3-Hydroxy-5,9,17-trioxo-4,5:9,10-disecoandrosta-1(10),2-dien-4-oate and 3-[(3aS,4S,7aS)-7a-Methyl-1,5-dioxo-octahydro-1H-inden-4-yl]propanoate. 3-Hydroxy-5,9,17-trioxo-4,5:9,10-disecoandrosta-1(10),2-dien-4-oate + H2O <=> 3-[(3aS,4S,7aS)-7a-Methyl-1,5-dioxo-octahydro-1H-inden-4-yl]propanoate + (2Z,4Z)-2-Hydroxyhexa-2,4-dienoate (R09883, EC 3.7.1.17). Catalysed by 4,5:9,10-diseco-3-hydroxy-5,9,17-trioxoandrosta-1(10),2-diene-4-oate hydrolase: bphD (MMAN_47950).
- 3-[(3aS,4S,7aS)-7a-Methyl-1,5-dioxo-octahydro-1H-inden-4-yl]propanoate <=> 3-[(3aS,4S,7aS)-7a-Methyl-1,5-dioxo-octahydro-1H-inden-4-yl]propanoyl-CoA. ATP + 3-[(3aS,4S,7aS)-7a-Methyl-1,5-dioxo-octahydro-1H-inden-4-yl]propanoate + CoA <=> AMP + Diphosphate + 3-[(3aS,4S,7aS)-7a-Methyl-1,5-dioxo-octahydro-1H-inden-4-yl]propanoyl-CoA (R10769, EC 6.2.1.41). Catalysed by HIP---CoA ligase: fadD3 (MMAN_48040), MMAN_51360.
- 3-[(3aS,4S,7aS)-7a-Methyl-1,5-dioxo-octahydro-1H-inden-4-yl]propanoyl-CoA <=> 3-[(3aS,4S,5R,7aS)-5-Hydroxy-7a-methyl-1-oxooctahydro-1H-inden-4-yl]propanoyl-CoA (R13475, EC 1.1.-.-). Catalysed by hydroxylacyl dehydrogenase: MMAN_48060.
- Cyclohexanone <=> epsilon-Caprolactone. Cyclohexanone + Oxygen + NADPH + H+ <=> epsilon-Caprolactone + NADP+ + H2O (R02231, EC 1.14.13.22). Catalysed by cyclohexanone monooxygenase: MMAN_38540.
- N-Succinyl-LL-2,6-diaminoheptanedioate <=> LL-2,6-Diaminoheptanedioate. N-Succinyl-LL-2,6-diaminoheptanedioate + H2O <=> Succinate + LL-2,6-Diaminoheptanedioate (R02734, EC 3.5.1.18). Catalysed by succinyl-diaminopimelate desuccinylase: dapE (MMAN_27460).
- LL-2,6-Diaminoheptanedioate <=> meso-2,6-Diaminoheptanedioate (R02735, EC 5.1.1.7). Catalysed by diaminopimelate epimerase: dapF (MMAN_03520).
- meso-2,6-Diaminoheptanedioate <=> L-Lysine. meso-2,6-Diaminoheptanedioate <=> L-Lysine + CO2 (R00451, EC 4.1.1.20). Catalysed by diaminopimelate decarboxylase: lysA_1 (MMAN_25980), lysA_2 (MMAN_53780).
- L-Fuculose 1-phosphate <=> (S)-Lactaldehyde + Glycerone phosphate. L-Fuculose 1-phosphate <=> Glycerone phosphate + (S)-Lactaldehyde (R02262, EC 4.1.2.17). Catalysed by L-fuculose-phosphate aldolase: MMAN_05600, fucA (MMAN_31440).
- 2-Hydroxycyclohexan-1-one <=> 1-Oxa-2-oxo-3-hydroxycycloheptane. NADPH + 2-Hydroxycyclohexan-1-one + H+ + Oxygen <=> NADP+ + 1-Oxa-2-oxo-3-hydroxycycloheptane + H2O (R06622, EC 1.14.13.22). Catalysed by cyclohexanone monooxygenase: MMAN_38540.
- 2-Carboxy-2,5-dihydro-5-oxofuran-2-acetate <=> 3-Carboxy-cis,cis-muconate (R03307, EC 5.5.1.2). Catalysed by 3-carboxy-cis,cis-muconate cycloisomerase: pcaB (MMAN_05030).
- 2-Carboxy-2,5-dihydro-5-oxofuran-2-acetate <=> 2-Oxo-2,3-dihydrofuran-5-acetate. 2-Carboxy-2,5-dihydro-5-oxofuran-2-acetate <=> 2-Oxo-2,3-dihydrofuran-5-acetate + CO2 (R03470, EC 4.1.1.44). Catalysed by 4-carboxymuconolactone decarboxylase: pcaC_1 (MMAN_04110), MMAN_22560, pcaC_3 (MMAN_49070), pcaC_4 (MMAN_50990), MMAN_57390.
- D-Allose 6-phosphate <=> D-Allulose 6-phosphate (R09030, EC 5.3.1.6). Catalysed by ribose 5-phosphate isomerase B: rpiB.
- 3-Hydroxy-3-(4-methylpent-3-en-1-yl)glutaryl-CoA <=> 7-Methyl-3-oxo-6-octenoyl-CoA. 3-Hydroxy-3-(4-methylpent-3-en-1-yl)glutaryl-CoA <=> 7-Methyl-3-oxo-6-octenoyl-CoA + Acetate (R08090, EC 4.1.3.4). Catalysed by hydroxymethylglutaryl-CoA lyase: MMAN_56320.
- 7-Methyl-3-oxo-6-octenoyl-CoA <=> 5-Methylhex-4-enoyl-CoA + Acetyl-CoA. 7-Methyl-3-oxo-6-octenoyl-CoA + CoA <=> 5-Methylhex-4-enoyl-CoA + Acetyl-CoA (R08091, EC 2.3.1.16). Catalysed by acetyl-CoA acyltransferase: fadA6, MMAN_48210, ltp1, MMAN_28140, MMAN_28420, MMAN_50710.
- (2E)-5-Methylhexa-2,4-dienoyl-CoA <=> 3-Hydroxy-5-methylhex-4-enoyl-CoA. (2E)-5-Methylhexa-2,4-dienoyl-CoA + H2O <=> 3-Hydroxy-5-methylhex-4-enoyl-CoA (R08093, EC 4.2.1.17). Catalysed by enoyl-CoA hydratase: echA17, echA12, echA14, echA8; 3-hydroxyacyl-CoA dehydrogenase / enoyl-CoA hydratase / 3-hydroxybutyryl-CoA epimerase: MMAN_51450.
- 3-Hydroxy-5-methylhex-4-enoyl-CoA <=> 5-Methyl-3-oxo-4-hexenoyl-CoA. 3-Hydroxy-5-methylhex-4-enoyl-CoA + NAD+ <=> 5-Methyl-3-oxo-4-hexenoyl-CoA + NADH + H+ (R08094, EC 1.1.1.35). Catalysed by 3-hydroxyacyl-CoA dehydrogenase / enoyl-CoA hydratase / 3-hydroxybutyryl-CoA epimerase: MMAN_51450.
- 5-Methyl-3-oxo-4-hexenoyl-CoA <=> 3-Methylcrotonyl-CoA. 5-Methyl-3-oxo-4-hexenoyl-CoA + CoA <=> 3-Methylcrotonyl-CoA + Acetyl-CoA (R08095, EC 2.3.1.16). Catalysed by acetyl-CoA acyltransferase: fadA6, MMAN_48210, ltp1, MMAN_28140, MMAN_28420, MMAN_50710.
- 4-Hydroxyphenylglyoxylate <=> 4-Hydroxybenzaldehyde. 4-Hydroxyphenylglyoxylate <=> 4-Hydroxybenzaldehyde + CO2 (R02672, EC 4.1.1.7). Catalysed by benzoylformate decarboxylase: MMAN_37990.
- O-Phospho-L-serine <=> 3-Phosphonooxypyruvate. O-Phospho-L-serine + 2-Oxoglutarate <=> 3-Phosphonooxypyruvate + L-Glutamate (R04173, EC 2.6.1.52). Catalysed by phosphoserine aminotransferase: serC (MMAN_51830).
- 2,3,4,5-Tetrahydrodipicolinate <=> (2S,4S)-4-Hydroxy-2,3,4,5-tetrahydrodipicolinate. 2,3,4,5-Tetrahydrodipicolinate + NAD+ + H2O <=> (2S,4S)-4-Hydroxy-2,3,4,5-tetrahydrodipicolinate + NADH + H+ (R04198, EC 1.17.1.8). Catalysed by 4-hydroxy-tetrahydrodipicolinate reductase: dapB_1 (MMAN_03040), dapB_2 (MMAN_03090).
- 2,3,4,5-Tetrahydrodipicolinate <=> (2S,4S)-4-Hydroxy-2,3,4,5-tetrahydrodipicolinate. 2,3,4,5-Tetrahydrodipicolinate + NADP+ + H2O <=> (2S,4S)-4-Hydroxy-2,3,4,5-tetrahydrodipicolinate + NADPH + H+ (R04199, EC 1.17.1.8). Catalysed by 4-hydroxy-tetrahydrodipicolinate reductase: dapB_1, dapB_2.
- Protoanemonin <=> cis-Acetylacrylate. Protoanemonin + H2O <=> cis-Acetylacrylate (R05510, EC 3.1.1.45). Catalysed by carboxymethylenebutenolidase: MMAN_03200, MMAN_15300, MMAN_54140.
- 2,3,4,5-Tetrahydrodipicolinate <=> N-Succinyl-2-L-amino-6-oxoheptanedioate. Succinyl-CoA + 2,3,4,5-Tetrahydrodipicolinate + H2O <=> CoA + N-Succinyl-2-L-amino-6-oxoheptanedioate (R04365, EC 2.3.1.117). Catalysed by 2,3,4,5-tetrahydropyridine-2,6-dicarboxylate N-succinyltransferase: dapD (MMAN_27490).
- N-Succinyl-LL-2,6-diaminoheptanedioate <=> N-Succinyl-2-L-amino-6-oxoheptanedioate. N-Succinyl-LL-2,6-diaminoheptanedioate + 2-Oxoglutarate <=> N-Succinyl-2-L-amino-6-oxoheptanedioate + L-Glutamate (R04475, EC 2.6.1.17). Catalysed by acetylornithine/N-succinyldiaminopimelate aminotransferase: argD (MMAN_08990); N-succinyldiaminopimelate aminotransferase: MMAN_51430.
- cis-4-Carboxymethylenebut-2-en-4-olide <=> 2-Maleylacetate. cis-4-Carboxymethylenebut-2-en-4-olide + H2O <=> 2-Maleylacetate (R03893, EC 3.1.1.45). Catalysed by carboxymethylenebutenolidase: MMAN_03200, MMAN_15300, MMAN_54140.
- Parathion <=> Paraoxon. Parathion + [Reduced NADPH---hemoprotein reductase] + Oxygen <=> Paraoxon + [Oxidized NADPH---hemoprotein reductase] + Sulfur + H2O (R05259, EC 1.14.14.1). Catalysed by cytochrome P450 / NADPH-cytochrome P450 reductase: MMAN_56760.
- 1,2-Dichloroethane <=> 2-Chloroethanol. 1,2-Dichloroethane + H2O <=> 2-Chloroethanol + Hydrochloric acid (R05284, EC 3.8.1.5). Catalysed by haloalkane dehalogenase: dhmA1 (MMAN_19070), MMAN_45720.
- Chloroacetaldehyde <=> Chloroacetic acid. Chloroacetaldehyde + NAD+ + H2O <=> Chloroacetic acid + NADH + H+ (R05286, EC 1.2.1.3). Catalysed by aldehyde dehydrogenase (NAD+): MMAN_21200, aldH, MMAN_24570, MMAN_27540, MMAN_28190, MMAN_36710, MMAN_37840, MMAN_38500, MMAN_41550, MMAN_43130, aldA, MMAN_51100.
- Chloroacetic acid <=> Glycolate. Chloroacetic acid + H2O <=> Glycolate + Hydrochloric acid (R05287, EC 3.8.1.2). Catalysed by 2-haloacid dehalogenase: MMAN_43930, dehII (MMAN_49370).
- trans-1,3-Dichloropropene <=> trans-3-Chloro-2-propene-1-ol. trans-1,3-Dichloropropene + H2O <=> trans-3-Chloro-2-propene-1-ol + Hydrochloric acid (R05367, EC 3.8.1.5). Catalysed by haloalkane dehalogenase: dhmA1, MMAN_45720.
- trans-3-Chloro-2-propene-1-ol <=> trans-3-Chloroallyl aldehyde. trans-3-Chloro-2-propene-1-ol + NAD+ <=> trans-3-Chloroallyl aldehyde + NADH + H+ (R05233, EC 1.1.1.1). Catalysed by S-(hydroxymethyl)glutathione dehydrogenase / alcohol dehydrogenase: adhB_1, adhB_2; alcohol dehydrogenase, propanol-preferring: adhA.
- trans-3-Chloroallyl aldehyde <=> trans-3-Chloroacrylic acid. trans-3-Chloroallyl aldehyde + H2O <=> trans-3-Chloroacrylic acid + 2 H+ (R05237, EC 1.2.1.3). Catalysed by aldehyde dehydrogenase (NAD+): MMAN_21200, aldH, MMAN_24570, MMAN_27540, MMAN_28190, MMAN_36710, MMAN_37840, MMAN_38500, MMAN_41550, MMAN_43130, aldA, MMAN_51100.
- cis-1,3-Dichloropropene <=> cis-3-Chloro-2-propene-1-ol. cis-1,3-Dichloropropene + H2O <=> cis-3-Chloro-2-propene-1-ol + Hydrochloric acid (R05368, EC 3.8.1.5). Catalysed by haloalkane dehalogenase: dhmA1, MMAN_45720.
- cis-3-Chloro-2-propene-1-ol <=> cis-3-Chloroallyl aldehyde. cis-3-Chloro-2-propene-1-ol + NAD+ <=> cis-3-Chloroallyl aldehyde + NADH + H+ (R05234, EC 1.1.1.1). Catalysed by S-(hydroxymethyl)glutathione dehydrogenase / alcohol dehydrogenase: adhB_1, adhB_2; alcohol dehydrogenase, propanol-preferring: adhA.
- cis-3-Chloroallyl aldehyde <=> cis-3-Chloroacrylic acid. cis-3-Chloroallyl aldehyde + H2O <=> cis-3-Chloroacrylic acid + 2 H+ (R05238, EC 1.2.1.3). Catalysed by aldehyde dehydrogenase (NAD+): MMAN_21200, aldH, MMAN_24570, MMAN_27540, MMAN_28190, MMAN_36710, MMAN_37840, MMAN_38500, MMAN_41550, MMAN_43130, aldA, MMAN_51100.
- 4-Hydroxyphthalate <=> 3-Hydroxybenzoate. 4-Hydroxyphthalate <=> 3-Hydroxybenzoate + CO2 (R05375, EC 4.1.1.55). Catalysed by 4,5-dihydroxyphthalate decarboxylase: MMAN_42200.
- 1,3,4,6-Tetrachloro-1,4-cyclohexadiene <=> 2,4,5-Trichloro-2,5-cyclohexadiene-1-ol. 1,3,4,6-Tetrachloro-1,4-cyclohexadiene + H2O <=> 2,4,5-Trichloro-2,5-cyclohexadiene-1-ol + Hydrochloric acid (R05369, EC 3.8.1.5). Catalysed by haloalkane dehalogenase: dhmA1, MMAN_45720.
- 2,4,5-Trichloro-2,5-cyclohexadiene-1-ol <=> 2,5-Dichloro-2,5-cyclohexadiene-1,4-diol. 2,4,5-Trichloro-2,5-cyclohexadiene-1-ol + H2O <=> 2,5-Dichloro-2,5-cyclohexadiene-1,4-diol + Hydrochloric acid (R05370, EC 3.8.1.5). Catalysed by haloalkane dehalogenase: dhmA1, MMAN_45720.
- Hydroxylaminobenzene <=> 2-Aminophenol. 2-Aminophenol <=> Hydroxylaminobenzene (R05383, EC 5.4.4.1). Catalysed by (hydroxyamino)benzene mutase: MMAN_30450.
- 2,4-Dichlorophenoxyacetate <=> 2,4-Dichlorophenol. 2,4-Dichlorophenoxyacetate + 2-Oxoglutarate + Oxygen <=> 2,4-Dichlorophenol + Glyoxylate + Succinate + CO2 (R05419, EC 1.14.11.-). Catalysed by 2,4-dichlorophenoxyacetate dioxygenase: tfdA (MMAN_44880).
- Benzoylacetyl-CoA <=> Benzoyl-CoA. Benzoylacetyl-CoA + CoA <=> Benzoyl-CoA + Acetyl-CoA (R05506, EC 2.3.1.16). Catalysed by acetyl-CoA acyltransferase: fadA6, MMAN_48210, ltp1, MMAN_28140, MMAN_28420, MMAN_50710.
- 3-(2,3-Dihydroxyphenyl)propanoate <=> 2-Hydroxy-6-oxonona-2,4-diene-1,9-dioate. 3-(2,3-Dihydroxyphenyl)propanoate + Oxygen <=> 2-Hydroxy-6-oxonona-2,4-diene-1,9-dioate (R04376, EC 1.13.11.16). Catalysed by 2,3-dihydroxyphenylpropionate 1,2-dioxygenase: mhpB_1, mhpB_2.
- 3-(3-Hydroxyphenyl)propanoic acid <=> 3-(2,3-Dihydroxyphenyl)propanoate. 3-(3-Hydroxyphenyl)propanoic acid + Oxygen + NADH + H+ <=> 3-(2,3-Dihydroxyphenyl)propanoate + H2O + NAD+ (R06786, EC 1.14.13.127). Catalysed by 3-(3-hydroxy-phenyl)propionate hydroxylase: mhpA_1, mhpA_2.
- Phenylpropanoate <=> cis-3-(Carboxy-ethyl)-3,5-cyclo-hexadiene-1,2-diol. Phenylpropanoate + Oxygen + NADH + H+ <=> cis-3-(Carboxy-ethyl)-3,5-cyclo-hexadiene-1,2-diol + NAD+ (R06782, EC 1.14.12.19). Catalysed by 3-phenylpropionate/trans-cinnamate dioxygenase ferredoxin reductase component: MMAN_12160, hcaD, MMAN_55680.
- 3-Ethylcatechol <=> 2-Hydroxy-6-oxo-octa-2,4-dienoate. 3-Ethylcatechol + Oxygen <=> 2-Hydroxy-6-oxo-octa-2,4-dienoate + H+ (R05416, EC 1.13.11.-). Catalysed by 2,3-dihydroxyethylbenzene 1,2-dioxygenase: MMAN_22750.
- 4-Chlorophenoxyacetate <=> 4-Chlorophenol. 4-Chlorophenoxyacetate + 2-Oxoglutarate + Oxygen <=> 4-Chlorophenol + Glyoxylate + Succinate + CO2 (R05493, EC 1.14.11.-). Catalysed by 2,4-dichlorophenoxyacetate dioxygenase: tfdA.
- cis-2-Chloro-4-carboxymethylenebut-2-en-1,4-olide <=> 2-Chloromaleylacetate. cis-2-Chloro-4-carboxymethylenebut-2-en-1,4-olide + H2O <=> 2-Chloromaleylacetate (R05511, EC 3.1.1.45). Catalysed by carboxymethylenebutenolidase: MMAN_03200, MMAN_15300, MMAN_54140.
- trans-4-Carboxymethylenebut-2-en-4-olide <=> 2-Maleylacetate. trans-4-Carboxymethylenebut-2-en-4-olide + H2O <=> 2-Maleylacetate (R06838, EC 3.1.1.45). Catalysed by carboxymethylenebutenolidase: MMAN_03200, MMAN_15300, MMAN_54140.
- Biuret <=> Urea-1-carboxylate. Biuret + H2O <=> Urea-1-carboxylate + Ammonia (R05563, EC 3.5.1.84). Catalysed by biuret amidohydrolase: MMAN_25010.
- 1-Hydroxy-2-naphthaldehyde <=> 1-Hydroxy-2-naphthoate. 1-Hydroxy-2-naphthaldehyde + NAD+ + H2O <=> 1-Hydroxy-2-naphthoate + NADH + H+ (R05649, EC 1.2.1.-). Catalysed by aldehyde dehydrogenase: MMAN_22980, MMAN_22990.
- 1-Hydroxy-2-naphthoate <=> (3Z)-4-(2-Carboxyphenyl)-2-oxobut-3-enoate. 1-Hydroxy-2-naphthoate + Oxygen <=> (3Z)-4-(2-Carboxyphenyl)-2-oxobut-3-enoate (R07657, EC 1.13.11.38). Catalysed by 1-hydroxy-2-naphthoate dioxygenase: MMAN_42470.
- 2-Carboxybenzaldehyde <=> Phthalate. 2-Carboxybenzaldehyde + NAD+ + H2O <=> Phthalate + NADH + H+ (R05643, EC 1.2.1.78). Catalysed by 2-formylbenzoate dehydrogenase: gbsA (MMAN_42220).
- (R)-Limonene <=> Limonene-1,2-epoxide. (R)-Limonene + NADH + Oxygen + H+ <=> Limonene-1,2-epoxide + NAD+ + H2O (R06398, EC 1.14.13.107). Catalysed by limonene 1,2-monooxygenase: MMAN_12910, MMAN_47420.
- Limonene-1,2-epoxide <=> Limonene-1,2-diol. Limonene-1,2-epoxide + H2O <=> Limonene-1,2-diol (R05784, EC 3.3.2.8). Catalysed by limonene-1,2-epoxide hydrolase: MMAN_03390, MMAN_22420.
- 2,5-Dichloro-carboxymethylenebut-2-en-4-olide <=> 2,5-Dichloro-4-oxohex-2-enedioate. 2,5-Dichloro-carboxymethylenebut-2-en-4-olide + H2O <=> 2,5-Dichloro-4-oxohex-2-enedioate (R06835, EC 3.1.1.45). Catalysed by carboxymethylenebutenolidase: MMAN_03200, MMAN_15300, MMAN_54140.
- 4'-Hydroxyacetophenone <=> 4-Hydroxyphenyl acetate. 4'-Hydroxyacetophenone + NADPH + H+ + Oxygen <=> 4-Hydroxyphenyl acetate + NADP+ + H2O (R06892, EC 1.14.13.84). Catalysed by 4-hydroxyacetophenone monooxygenase: MMAN_12600.
- 1-Hydroxymethylnaphthalene <=> 1-Naphthaldehyde. 1-Hydroxymethylnaphthalene + NAD+ <=> 1-Naphthaldehyde + NADH + H+ (R06917, EC 1.1.1.1). Catalysed by S-(hydroxymethyl)glutathione dehydrogenase / alcohol dehydrogenase: adhB_1, adhB_2; alcohol dehydrogenase, propanol-preferring: adhA.
- (2-Naphthyl)methanol <=> 2-Naphthaldehyde. (2-Naphthyl)methanol + NAD+ <=> 2-Naphthaldehyde + NADH + H+ (R06927, EC 1.1.1.1). Catalysed by S-(hydroxymethyl)glutathione dehydrogenase / alcohol dehydrogenase: adhB_1, adhB_2; alcohol dehydrogenase, propanol-preferring: adhA.
- 2-Phenylacetamide <=> Phenylacetic acid. 2-Phenylacetamide + H2O <=> Phenylacetic acid + Ammonia (R02540, EC 3.5.1.4). Catalysed by amidase: amiC, amiA2, amiB2, MMAN_48810.
- Phenylacetonitrile <=> Phenylacetic acid. Phenylacetonitrile + 2 H2O <=> Phenylacetic acid + Ammonia (R07855, EC 3.5.5.1). Catalysed by nitrilase: MMAN_28430.
- alpha-Oxo-benzeneacetic acid <=> Benzaldehyde. alpha-Oxo-benzeneacetic acid <=> Benzaldehyde + CO2 (R01764, EC 4.1.1.7). Catalysed by benzoylformate decarboxylase: MMAN_37990.
- beta-1,2,3,4,5,6-Hexachlorocyclohexane <=> beta-2,3,4,5,6-Pentachlorocyclohexanol. beta-1,2,3,4,5,6-Hexachlorocyclohexane + H2O <=> beta-2,3,4,5,6-Pentachlorocyclohexanol + Hydrochloric acid (R07669, EC 3.8.1.5). Catalysed by haloalkane dehalogenase: dhmA1, MMAN_45720.
- beta-2,3,4,5,6-Pentachlorocyclohexanol <=> beta-2,3,5,6-Tetrachloro-1,4-cyclohexanediol. beta-2,3,4,5,6-Pentachlorocyclohexanol + H2O <=> beta-2,3,5,6-Tetrachloro-1,4-cyclohexanediol + Hydrochloric acid (R07670, EC 3.8.1.5). Catalysed by haloalkane dehalogenase: dhmA1, MMAN_45720.
- Thiobenzamide <=> Thiobenzamide S-oxide. Thiobenzamide + Oxygen + NADPH + H+ <=> Thiobenzamide S-oxide + NADP+ + H2O (R07836, EC 1.14.13.-). Catalysed by monooxygenase: ethA (MMAN_44290).
- Thiobenzamide S-oxide <=> Thiobenzamide S,S-dioxide. Thiobenzamide S-oxide + NADPH + H+ + Oxygen <=> Thiobenzamide S,S-dioxide + NADP+ + H2O (R07837, EC 1.14.13.-). Catalysed by monooxygenase: ethA.
- Benzonitrile <=> Benzoate. Benzonitrile + 2 H2O <=> Benzoate + Ammonia (R05591, EC 3.5.5.1). Catalysed by nitrilase: MMAN_28430.
- Benzamide <=> Benzoate. Benzamide + H2O <=> Benzoate + Ammonia (R05590, EC 3.5.1.4). Catalysed by amidase: amiC, amiA2, amiB2, MMAN_48810.
- 2,4-Diamino-6-nitrotoluene <=> 2,4-Diamino-6-hydroxylaminotoluene (R08034, EC 1.12.99.6). Catalysed by hydrogenase large subunit: MMAN_02540; hydrogenase small subunit: MMAN_02550.
- 2,4-Diamino-6-nitrotoluene <=> 4-Acetamido-2-amino-6-nitrotoluene. 2,4-Diamino-6-nitrotoluene + Acetyl-CoA <=> 4-Acetamido-2-amino-6-nitrotoluene + CoA (R08036, EC 2.3.1.5). Catalysed by arylamine N-acetyltransferase: nat (MMAN_47990).
- Links (R)-(+)-Citronellal and Citronellate. (R)-(+)-Citronellal + NAD+ + H2O <=> Citronellate + NADH + H+ (R08087, EC 1.2.1.-). Catalysed by citronellol/citronellal dehydrogenase: MMAN_41440, MMAN_50130, MMAN_55030, MMAN_57530.
- Links (S)-(-)-Citronellal and Citronellate. (S)-(-)-Citronellal + NAD+ + H2O <=> Citronellate + NADH + H+ (R08096, EC 1.2.1.-). Catalysed by citronellol/citronellal dehydrogenase: MMAN_41440, MMAN_50130, MMAN_55030, MMAN_57530.
- 5-Fluoromuconolactone <=> 2-Maleylacetate. 5-Fluoromuconolactone + H2O <=> 2-Maleylacetate + Hydrofluoric acid (R08120, EC 3.1.1.45). Catalysed by carboxymethylenebutenolidase: MMAN_03200, MMAN_15300, MMAN_54140.
- 4-Fluoromuconolactone <=> 2-Maleylacetate. 4-Fluoromuconolactone + H2O <=> 2-Maleylacetate + Hydrofluoric acid (R08121, EC 3.1.1.45). Catalysed by carboxymethylenebutenolidase: MMAN_03200, MMAN_15300, MMAN_54140.
- 2,3,5-Trichlorodienelactone <=> 2,3,5-Trichloromaleylacetate. 2,3,5-Trichlorodienelactone + H2O <=> 2,3,5-Trichloromaleylacetate (R09136, EC 3.1.1.45). Catalysed by carboxymethylenebutenolidase: MMAN_03200, MMAN_15300, MMAN_54140.
- 3-Chloro-2-methyldienelactone <=> 3-Chloro-2-methylmaleylacetate. 3-Chloro-2-methyldienelactone + H2O <=> 3-Chloro-2-methylmaleylacetate (R09220, EC 3.1.1.45). Catalysed by carboxymethylenebutenolidase: MMAN_03200, MMAN_15300, MMAN_54140.
- 2-Chloro-5-methyl-cis-dienelactone <=> 2-Chloro-5-methylmaleylacetate. 2-Chloro-5-methyl-cis-dienelactone + H2O <=> 2-Chloro-5-methylmaleylacetate (R09222, EC 3.1.1.45). Catalysed by carboxymethylenebutenolidase: MMAN_03200, MMAN_15300, MMAN_54140.
- (S)-Limonene <=> (4S)-Limonene-1,2-epoxide. (S)-Limonene + NADH + H+ + Oxygen <=> (4S)-Limonene-1,2-epoxide + NAD+ + H2O (R09385, EC 1.14.13.107). Catalysed by limonene 1,2-monooxygenase: MMAN_12910, MMAN_47420.
- (4S)-Limonene-1,2-epoxide <=> (1R,2R,4S)-Limonene-1,2-diol. (4S)-Limonene-1,2-epoxide + H2O <=> (1R,2R,4S)-Limonene-1,2-diol (R09387, EC 3.3.2.8). Catalysed by limonene-1,2-epoxide hydrolase: MMAN_03390, MMAN_22420.
- (S)-Limonene <=> (4S)-Limonene-1,2-epoxide. (S)-Limonene + NADPH + Oxygen + H+ <=> (4S)-Limonene-1,2-epoxide + NADP+ + H2O (R09389, EC 1.14.13.107). Catalysed by limonene 1,2-monooxygenase: MMAN_12910, MMAN_47420.
- (R)-Limonene <=> Limonene-1,2-epoxide. (R)-Limonene + NADPH + Oxygen + H+ <=> Limonene-1,2-epoxide + NADP+ + H2O (R09393, EC 1.14.13.107). Catalysed by limonene 1,2-monooxygenase: MMAN_12910, MMAN_47420.
- Cholesterol <=> Cholest-4-en-3-one. Cholesterol + NAD+ <=> Cholest-4-en-3-one + NADH + H+ (R09920, EC 1.1.1.145, 5.3.3.1). Catalysed by 3beta-hydroxy-Delta5-steroid dehydrogenase / steroid Delta-isomerase: MMAN_54580.
- 5-Androstene-3,17-dione <=> Androstenedione (R09955, EC 5.3.3.1). Catalysed by steroid Delta-isomerase: MMAN_26200, MMAN_48410, MMAN_48950, MMAN_54410.
- Links beta-Citronellol and (R)-(+)-Citronellal. beta-Citronellol + NAD+ <=> (R)-(+)-Citronellal + NADH + H+ (R10125, EC 1.1.1.-). Catalysed by citronellol/citronellal dehydrogenase: MMAN_41440, MMAN_50130, MMAN_55030, MMAN_57530.
- Links (-)-Citronellol and (S)-(-)-Citronellal. (-)-Citronellol + NAD+ <=> (S)-(-)-Citronellal + NADH + H+ (R10126, EC 1.1.1.-). Catalysed by citronellol/citronellal dehydrogenase: MMAN_41440, MMAN_50130, MMAN_55030, MMAN_57530.
- Methanesulfonic acid <=> Sulfite. Methanesulfonic acid + Reduced FMN + Oxygen <=> FMN + Sulfite + H2O + Formaldehyde (R10206, EC 1.14.14.34, 1.14.14.5). Catalysed by alkanesulfonate monooxygenase: MMAN_33430.
- 3,24-Dioxocholest-4-en-26-oyl-CoA <=> 3-Oxochol-4-en-24-oyl-CoA. 3,24-Dioxocholest-4-en-26-oyl-CoA + CoA <=> 3-Oxochol-4-en-24-oyl-CoA + Propanoyl-CoA (R13467, EC 2.3.1.16). Catalysed by acetyl-CoA acyltransferase: fadA6, MMAN_48210, ltp1, MMAN_28140, MMAN_28420, MMAN_50710.
- 3-Oxochol-4-en-24-oyl-CoA <=> 3-Oxochol-4,22-dien-24-oyl-CoA. 3-Oxochol-4-en-24-oyl-CoA + Acceptor <=> 3-Oxochol-4,22-dien-24-oyl-CoA + Reduced acceptor (R13468, EC 1.3.99.-). Catalysed by 3-oxochol-4-en-24-oyl-CoA dehydrogenase: fadE34 (MMAN_47890).
- (22S)-Hydroxy-3-oxochol-4-en-24-oyl-CoA <=> 3,22-Dioxochol-4-en-24-oyl-CoA. (22S)-Hydroxy-3-oxochol-4-en-24-oyl-CoA + NAD+ <=> 3,22-Dioxochol-4-en-24-oyl-CoA + NADH + H+ (R13470, EC 1.1.1.-). Catalysed by (22S)-hydroxy-3-oxochol-4-en-24-oyl-CoA dehydrogenase: MMAN_48580.
- 3,22-Dioxochol-4-en-24-oyl-CoA <=> 3-Oxopregnene-20-carboxyl-CoA. 3,22-Dioxochol-4-en-24-oyl-CoA + CoA <=> 3-Oxopregnene-20-carboxyl-CoA + Acetyl-CoA (R13471, EC 2.3.1.16). Catalysed by acetyl-CoA acyltransferase: fadA6, MMAN_48210, ltp1, MMAN_28140, MMAN_28420, MMAN_50710.
- 3-Oxo-4,17-pregnadiene-20-carboxyl-CoA <=> 17-Hydroxy-3-oxo-4-pregnene-20-carboxyl-CoA. 3-Oxo-4,17-pregnadiene-20-carboxyl-CoA + H2O <=> 17-Hydroxy-3-oxo-4-pregnene-20-carboxyl-CoA (R13473, EC 4.2.1.-). Catalysed by 3-oxo-4,17-pregnadiene-20-carboxyl-CoA hydratase alpha subunit: MMAN_48250; 3-oxo-4,17-pregnadiene-20-carboxyl-CoA hydratase beta subunit: MMAN_48260.
- 17-Hydroxy-3-oxo-4-pregnene-20-carboxyl-CoA <=> Androstenedione. 17-Hydroxy-3-oxo-4-pregnene-20-carboxyl-CoA <=> Androstenedione + Propanoyl-CoA (R13474, EC 4.1.3.-). Catalysed by 17-hydroxy-3-oxo-4-pregnene-20-carboxyl-CoA lyase: ltp2 (MMAN_48270).
- (2E)-3-[(3aS,4S,5R,7aS)-5-Hydroxy-7a-methyl-1-oxooctahydro-1H-inden-4-yl]prop-2-enoyl-CoA <=> 3-[(3aS,4S,5R,7aS)-5-Hydroxy-7a-methyl-1-oxooctahydro-1H-inden-4-yl]-3-hydroxypropanoyl-CoA. (2E)-3-[(3aS,4S,5R,7aS)-5-Hydroxy-7a-methyl-1-oxooctahydro-1H-inden-4-yl]prop-2-enoyl-CoA + H2O <=> 3-[(3aS,4S,5R,7aS)-5-Hydroxy-7a-methyl-1-oxooctahydro-1H-inden-4-yl]-3-hydroxypropanoyl-CoA (R13477, EC 4.2.1.-). Catalysed by enoyl-CoA hydratase: MMAN_38180, MMAN_40860.
- 3-[(3aS,4S,5R,7aS)-5-Hydroxy-7a-methyl-1-oxooctahydro-1H-inden-4-yl]-3-oxopropanoyl-CoA <=> (3aS,4S,5R,7aS)-5-Hydroxy-7a-methyl-1-oxooctahydro-1H-indene-4-carboxyl-CoA + Acetyl-CoA. 3-[(3aS,4S,5R,7aS)-5-Hydroxy-7a-methyl-1-oxooctahydro-1H-inden-4-yl]-3-oxopropanoyl-CoA + CoA <=> (3aS,4S,5R,7aS)-5-Hydroxy-7a-methyl-1-oxooctahydro-1H-indene-4-carboxyl-CoA + Acetyl-CoA (R13479, EC 2.3.1.16). Catalysed by acetyl-CoA acyltransferase: fadA6, MMAN_48210, ltp1, MMAN_28140, MMAN_28420, MMAN_50710.
- (3aS,4S,5R,7aS)-5-Hydroxy-7a-methyl-1-oxooctahydro-1H-indene-4-carboxyl-CoA <=> (7aS)-7a-Methyl-1,5-dioxo-2,3,5,6,7,7a-hexahydro-1H-indene-4-carboxyl-CoA (R13480). Catalysed by hydroxylacyl dehydrogenase: MMAN_48060; acyl-CoA dehydrogenase: MMAN_48130.
- (3R)-2-(2-carboxyethyl)-3-methyl-6-oxocyclohex-1-ene-1-carboxyl-CoA <=> 9-Carboxy-6-methyl-3,7-dioxononanoyl-CoA. (3R)-2-(2-carboxyethyl)-3-methyl-6-oxocyclohex-1-ene-1-carboxyl-CoA + H2O <=> 9-Carboxy-6-methyl-3,7-dioxononanoyl-CoA (R13482, EC 4.1.-.-). Catalysed by COCHEA-CoA hydrolase alpha subunit: MMAN_48150; COCHEA-CoA hydrolase beta subunit: MMAN_48140.
- 9-Carboxy-6-methyl-3,7-dioxononanoyl-CoA <=> 7-Carboxy-4-methyl-5-oxoheptanoyl-CoA. 9-Carboxy-6-methyl-3,7-dioxononanoyl-CoA + CoA <=> 7-Carboxy-4-methyl-5-oxoheptanoyl-CoA + Acetyl-CoA (R13483, EC 2.3.1.16). Catalysed by acetyl-CoA acyltransferase: fadA6, MMAN_48210, ltp1, MMAN_28140, MMAN_28420, MMAN_50710.

## Other genes on the map
- mcr (MMAN_28050): alpha-methylacyl-CoA racemase [K01796; EC 5.1.99.4]
- far (MMAN_51400): fatty-acid-CoA racemase [K01796; EC 5.1.99.4]
- MMAN_57590: alpha-methylacyl-CoA racemase [K01796; EC 5.1.99.4]
- fadE28 (MMAN_48230): acyl-CoA dehydrogenase FadE28 [K22821; EC 1.3.99.-]
- fadE29 (MMAN_48240): acyl-CoA dehydrogenase FadE29 [K22822; EC 1.3.99.-]
- MMAN_48290: dehydrogenase [K28218; EC 4.2.1.-]
- fadE33_2 (MMAN_48010): acyl-CoA dehydrogenase [K28221; EC 1.3.99.-]
- fadE30_2 (MMAN_48050): acyl-CoA dehydrogenase [K28222; EC 1.3.99.-]
- MMAN_48180: short-chain dehydrogenase [K28225; EC 1.1.-.-]
- MMAN_48160: enoyl-CoA hydratase [K28227; EC 4.1.-.-]
- fadE31 (MMAN_48030): acyl-CoA dehydrogenase [K28230; EC 1.3.99.-]
- fadE32 (MMAN_48020): acyl-CoA dehydrogenase [K28231; EC 1.3.99.-]
- MMAN_21180: enoyl-CoA hydratase [K28232; EC 4.2.1.-]
- MMAN_48740: enoyl-CoA hydratase [K28232; EC 4.2.1.-]

Name of this pathway: Microbial metabolism in diverse environments - Mycobacterium mantenii
KEGG pathway mman01120

## Modules complete in this genome
- Pentose phosphate pathway (Pentose phosphate cycle) (M00004)
- Pentose phosphate pathway, oxidative phase, glucose-6P => ribulose-5P (M00006)
- Pentose phosphate pathway, non-oxidative phase, fructose-6P => ribose-5P (M00007)
- Assimilatory sulfate reduction, sulfate => H2S (M00176)
- Trans-cinnamate degradation, trans-cinnamate => acetyl-CoA (M00545)
- Dissimilatory nitrate reduction, nitrate => ammonia (M00530)
- Phosphate acetyltransferase-acetate kinase pathway, acetyl-CoA => acetate (M00579)
- CAM (Crassulacean acid metabolism), dark (M00168)
- Methylcitrate cycle (M00982)

## Related pathways
- Glycolysis / Gluconeogenesis; Citrate cycle (TCA cycle); Pentose phosphate pathway; Fructose and mannose metabolism; Ascorbate and aldarate metabolism; Purine metabolism; Glycine, serine and threonine metabolism; Lysine biosynthesis; Lysine degradation; Tyrosine metabolism; Phenylalanine metabolism; Chlorocyclohexane and chlorobenzene degradation; Benzoate degradation; Fluorobenzoate degradation; Inositol phosphate metabolism; Pyruvate metabolism; Dioxin degradation; Xylene degradation; Toluene degradation; Polycyclic aromatic hydrocarbon degradation; Chloroalkane and chloroalkene degradation; Naphthalene degradation; Aminobenzoate degradation; Glyoxylate and dicarboxylate metabolism; Nitrotoluene degradation; Ethylbenzene degradation; Styrene degradation; Methane metabolism; Carbon fixation by Calvin cycle; Other carbon fixation pathways; Vitamin B6 metabolism; Nicotinate and nicotinamide metabolism; Atrazine degradation; Limonene degradation; Pinene, camphor and geraniol degradation; Nitrogen metabolism; Sulfur metabolism; Caprolactam degradation; Steroid degradation
